A KEGG organism pathway
Organism: Marilutibacter maris (Prokaryotes > Bacteria > other Gammaproteobacteria > Marilutibacter)
Projected from a reference pathway through KEGG orthologs, so not all of it need apply to this organism.

[Reaction sequence 1]
(1) Acetyl-[acyl-carrier protein] + Malonyl-[acyl-carrier protein] => Acetoacetyl-[acp]. Acetyl-[acyl-carrier protein] + Malonyl-[acyl-carrier protein] <=> Acetoacetyl-[acp] + CO2 + Acyl-carrier protein (R04355, EC 2.3.1.179, 2.3.1.41). Catalysed by 3-oxoacyl-[acyl-carrier-protein] synthase I: C9I47_3124; 3-oxoacyl-[acyl-carrier-protein] synthase II: C9I47_1272.
(2) Acetoacetyl-[acp] => (3R)-3-Hydroxybutanoyl-[acyl-carrier protein]. (3R)-3-Hydroxybutanoyl-[acyl-carrier protein] + NADP+ <=> Acetoacetyl-[acp] + NADPH + H+ (R04533, EC 1.1.1.100). Catalysed by 3-oxoacyl-[acyl-carrier protein] reductase: C9I47_0176, C9I47_1270, C9I47_1502, C9I47_2944.
(3) (3R)-3-Hydroxybutanoyl-[acyl-carrier protein] => But-2-enoyl-[acyl-carrier protein]. (3R)-3-Hydroxybutanoyl-[acyl-carrier protein] <=> But-2-enoyl-[acyl-carrier protein] + H2O (R04428, EC 4.2.1.59). Catalysed by 3-hydroxyacyl-[acyl-carrier-protein] dehydratase: C9I47_0292, C9I47_1105.
(4) But-2-enoyl-[acyl-carrier protein] => Butyryl-[acp]. Butyryl-[acp] + NAD+ <=> But-2-enoyl-[acyl-carrier protein] + NADH + H+ (R04429, EC 1.3.1.9). Catalysed by enoyl-[acyl-carrier protein] reductase I: C9I47_1232. Alternatively: Butyryl-[acp] + NADP+ <=> But-2-enoyl-[acyl-carrier protein] + NADPH + H+ (R04430, EC 1.3.1.10). Catalysed by enoyl-[acyl-carrier protein] reductase I: C9I47_1232.
(5) Butyryl-[acp] + Malonyl-[acyl-carrier protein] => 3-Oxohexanoyl-[acp]. Butyryl-[acp] + Malonyl-[acyl-carrier protein] <=> 3-Oxohexanoyl-[acp] + CO2 + Acyl-carrier protein (R04952, EC 2.3.1.179, 2.3.1.41). Catalysed by 3-oxoacyl-[acyl-carrier-protein] synthase I: C9I47_3124; 3-oxoacyl-[acyl-carrier-protein] synthase II: C9I47_1272.
(6) 3-Oxohexanoyl-[acp] => (3R)-3-Hydroxyhexanoyl-[acyl-carrier protein]. (3R)-3-Hydroxyhexanoyl-[acyl-carrier protein] + NADP+ <=> 3-Oxohexanoyl-[acp] + NADPH + H+ (R04953, EC 1.1.1.100). Catalysed by 3-oxoacyl-[acyl-carrier protein] reductase: C9I47_0176, C9I47_1270, C9I47_1502, C9I47_2944.
(7) (3R)-3-Hydroxyhexanoyl-[acyl-carrier protein] => trans-Hex-2-enoyl-[acp]. (3R)-3-Hydroxyhexanoyl-[acyl-carrier protein] <=> trans-Hex-2-enoyl-[acp] + H2O (R04954, EC 4.2.1.59). Catalysed by 3-hydroxyacyl-[acyl-carrier-protein] dehydratase: C9I47_0292, C9I47_1105.
(8) trans-Hex-2-enoyl-[acp] => Hexanoyl-[acp]. Hexanoyl-[acp] + NAD+ <=> trans-Hex-2-enoyl-[acp] + NADH + H+ (R04955, EC 1.3.1.9). Catalysed by enoyl-[acyl-carrier protein] reductase I: C9I47_1232. Alternatively: Hexanoyl-[acp] + NADP+ <=> trans-Hex-2-enoyl-[acp] + NADPH + H+ (R04956, EC 1.3.1.10). Catalysed by enoyl-[acyl-carrier protein] reductase I: C9I47_1232.
(9) Hexanoyl-[acp] + Malonyl-[acyl-carrier protein] => 3-Oxooctanoyl-[acp]. Hexanoyl-[acp] + Malonyl-[acyl-carrier protein] <=> 3-Oxooctanoyl-[acp] + CO2 + Acyl-carrier protein (R04957, EC 2.3.1.179, 2.3.1.41). Catalysed by 3-oxoacyl-[acyl-carrier-protein] synthase I: C9I47_3124; 3-oxoacyl-[acyl-carrier-protein] synthase II: C9I47_1272.
(10) 3-Oxooctanoyl-[acp] => (3R)-3-Hydroxyoctanoyl-[acyl-carrier protein]. (3R)-3-Hydroxyoctanoyl-[acyl-carrier protein] + NADP+ <=> 3-Oxooctanoyl-[acp] + NADPH + H+ (R04536, EC 1.1.1.100). Catalysed by 3-oxoacyl-[acyl-carrier protein] reductase: C9I47_0176, C9I47_1270, C9I47_1502, C9I47_2944.
(11) (3R)-3-Hydroxyoctanoyl-[acyl-carrier protein] => trans-Oct-2-enoyl-[acp]. (3R)-3-Hydroxyoctanoyl-[acyl-carrier protein] <=> trans-Oct-2-enoyl-[acp] + H2O (R04537, EC 4.2.1.59). Catalysed by 3-hydroxyacyl-[acyl-carrier-protein] dehydratase: C9I47_0292, C9I47_1105.
(12) trans-Oct-2-enoyl-[acp] => Octanoyl-[acp]. Octanoyl-[acp] + NAD+ <=> trans-Oct-2-enoyl-[acp] + NADH + H+ (R04958, EC 1.3.1.9). Catalysed by enoyl-[acyl-carrier protein] reductase I: C9I47_1232. Alternatively: Octanoyl-[acp] + NADP+ <=> trans-Oct-2-enoyl-[acp] + NADPH + H+ (R04959, EC 1.3.1.10). Catalysed by enoyl-[acyl-carrier protein] reductase I: C9I47_1232.
(13) Octanoyl-[acp] + Malonyl-[acyl-carrier protein] => 3-Oxodecanoyl-[acp]. Octanoyl-[acp] + Malonyl-[acyl-carrier protein] <=> 3-Oxodecanoyl-[acp] + CO2 + Acyl-carrier protein (R04960, EC 2.3.1.179, 2.3.1.41). Catalysed by 3-oxoacyl-[acyl-carrier-protein] synthase I: C9I47_3124; 3-oxoacyl-[acyl-carrier-protein] synthase II: C9I47_1272.
(14) 3-Oxodecanoyl-[acp] => (3R)-3-Hydroxydecanoyl-[acyl-carrier protein]. (3R)-3-Hydroxydecanoyl-[acyl-carrier protein] + NADP+ <=> 3-Oxodecanoyl-[acp] + NADPH (R04534, EC 1.1.1.100). Catalysed by 3-oxoacyl-[acyl-carrier protein] reductase: C9I47_0176, C9I47_1270, C9I47_1502, C9I47_2944.
(15) (3R)-3-Hydroxydecanoyl-[acyl-carrier protein] => trans-Dec-2-enoyl-[acp]. (3R)-3-Hydroxydecanoyl-[acyl-carrier protein] <=> trans-Dec-2-enoyl-[acp] + H2O (R04535, EC 4.2.1.59). Catalysed by 3-hydroxyacyl-[acyl-carrier-protein] dehydratase: C9I47_0292, C9I47_1105.
(16) trans-Dec-2-enoyl-[acp] => Decanoyl-[acp]. Decanoyl-[acp] + NAD+ <=> trans-Dec-2-enoyl-[acp] + NADH + H+ (R04961, EC 1.3.1.9). Catalysed by enoyl-[acyl-carrier protein] reductase I: C9I47_1232. Alternatively: Decanoyl-[acp] + NADP+ <=> trans-Dec-2-enoyl-[acp] + NADPH + H+ (R04962, EC 1.3.1.10). Catalysed by enoyl-[acyl-carrier protein] reductase I: C9I47_1232.
(17) Decanoyl-[acp] + Malonyl-[acyl-carrier protein] => 3-Oxododecanoyl-[acp]. Decanoyl-[acp] + Malonyl-[acyl-carrier protein] <=> 3-Oxododecanoyl-[acp] + CO2 + Acyl-carrier protein (R04963, EC 2.3.1.179, 2.3.1.41). Catalysed by 3-oxoacyl-[acyl-carrier-protein] synthase I: C9I47_3124; 3-oxoacyl-[acyl-carrier-protein] synthase II: C9I47_1272.
(18) 3-Oxododecanoyl-[acp] => (3R)-3-Hydroxydodecanoyl-[acyl-carrier protein]. (3R)-3-Hydroxydodecanoyl-[acyl-carrier protein] + NADP+ <=> 3-Oxododecanoyl-[acp] + NADPH + H+ (R04964, EC 1.1.1.100). Catalysed by 3-oxoacyl-[acyl-carrier protein] reductase: C9I47_0176, C9I47_1270, C9I47_1502, C9I47_2944.
(19) (3R)-3-Hydroxydodecanoyl-[acyl-carrier protein] => trans-Dodec-2-enoyl-[acp]. (3R)-3-Hydroxydodecanoyl-[acyl-carrier protein] <=> trans-Dodec-2-enoyl-[acp] + H2O (R04965, EC 4.2.1.59). Catalysed by 3-hydroxyacyl-[acyl-carrier-protein] dehydratase: C9I47_0292, C9I47_1105.
(20) trans-Dodec-2-enoyl-[acp] => Dodecanoyl-[acyl-carrier protein]. Dodecanoyl-[acyl-carrier protein] + NAD+ <=> trans-Dodec-2-enoyl-[acp] + NADH + H+ (R04724, EC 1.3.1.9). Catalysed by enoyl-[acyl-carrier protein] reductase I: C9I47_1232. Alternatively: Dodecanoyl-[acyl-carrier protein] + NADP+ <=> trans-Dodec-2-enoyl-[acp] + NADPH + H+ (R04725, EC 1.3.1.10). Catalysed by enoyl-[acyl-carrier protein] reductase I: C9I47_1232.
(21) Dodecanoyl-[acyl-carrier protein] + Malonyl-[acyl-carrier protein] => 3-Oxotetradecanoyl-[acp]. Dodecanoyl-[acyl-carrier protein] + Malonyl-[acyl-carrier protein] <=> 3-Oxotetradecanoyl-[acp] + CO2 + Acyl-carrier protein (R04726, EC 2.3.1.179, 2.3.1.41). Catalysed by 3-oxoacyl-[acyl-carrier-protein] synthase I: C9I47_3124; 3-oxoacyl-[acyl-carrier-protein] synthase II: C9I47_1272.
(22) 3-Oxotetradecanoyl-[acp] => (3R)-3-Hydroxytetradecanoyl-[acyl-carrier protein]. (3R)-3-Hydroxytetradecanoyl-[acyl-carrier protein] + NADP+ <=> 3-Oxotetradecanoyl-[acp] + NADPH + H+ (R04566, EC 1.1.1.100). Catalysed by 3-oxoacyl-[acyl-carrier protein] reductase: C9I47_0176, C9I47_1270, C9I47_1502, C9I47_2944.
(23) (3R)-3-Hydroxytetradecanoyl-[acyl-carrier protein] => trans-Tetradec-2-enoyl-[acp]. (3R)-3-Hydroxytetradecanoyl-[acyl-carrier protein] <=> trans-Tetradec-2-enoyl-[acp] + H2O (R04568, EC 4.2.1.59). Catalysed by 3-hydroxyacyl-[acyl-carrier-protein] dehydratase: C9I47_0292, C9I47_1105.
(24) trans-Tetradec-2-enoyl-[acp] => Tetradecanoyl-[acp]. Tetradecanoyl-[acp] + NAD+ <=> trans-Tetradec-2-enoyl-[acp] + NADH + H+ (R04966, EC 1.3.1.9). Catalysed by enoyl-[acyl-carrier protein] reductase I: C9I47_1232. Alternatively: Tetradecanoyl-[acp] + NADP+ <=> trans-Tetradec-2-enoyl-[acp] + NADPH + H+ (R04967, EC 1.3.1.10). Catalysed by enoyl-[acyl-carrier protein] reductase I: C9I47_1232.
(25) Tetradecanoyl-[acp] + Malonyl-[acyl-carrier protein] => 3-Oxohexadecanoyl-[acp]. Tetradecanoyl-[acp] + Malonyl-[acyl-carrier protein] <=> 3-Oxohexadecanoyl-[acp] + CO2 + Acyl-carrier protein (R04968, EC 2.3.1.179, 2.3.1.41). Catalysed by 3-oxoacyl-[acyl-carrier-protein] synthase I: C9I47_3124; 3-oxoacyl-[acyl-carrier-protein] synthase II: C9I47_1272.
(26) 3-Oxohexadecanoyl-[acp] => (3R)-3-Hydroxypalmitoyl-[acyl-carrier protein]. (3R)-3-Hydroxypalmitoyl-[acyl-carrier protein] + NADP+ <=> 3-Oxohexadecanoyl-[acp] + NADPH + H+ (R04543, EC 1.1.1.100). Catalysed by 3-oxoacyl-[acyl-carrier protein] reductase: C9I47_0176, C9I47_1270, C9I47_1502, C9I47_2944.
(27) (3R)-3-Hydroxypalmitoyl-[acyl-carrier protein] => trans-Hexadec-2-enoyl-[acp]. (3R)-3-Hydroxypalmitoyl-[acyl-carrier protein] <=> trans-Hexadec-2-enoyl-[acp] + H2O (R04544, EC 4.2.1.59). Catalysed by 3-hydroxyacyl-[acyl-carrier-protein] dehydratase: C9I47_0292, C9I47_1105.
(28) trans-Hexadec-2-enoyl-[acp] => Hexadecanoyl-[acp]. Hexadecanoyl-[acp] + NAD+ <=> trans-Hexadec-2-enoyl-[acp] + NADH + H+ (R04969, EC 1.3.1.9). Catalysed by enoyl-[acyl-carrier protein] reductase I: C9I47_1232. Alternatively: Hexadecanoyl-[acp] + NADP+ <=> trans-Hexadec-2-enoyl-[acp] + NADPH + H+ (R04970, EC 1.3.1.10). Catalysed by enoyl-[acyl-carrier protein] reductase I: C9I47_1232.

[Reaction sequence 2]
(1) Palmitoyl-CoA => trans-Hexadec-2-enoyl-CoA. Palmitoyl-CoA + FAD <=> trans-Hexadec-2-enoyl-CoA + FADH2 (R01279, EC 1.3.99.-). Catalysed by acyl-CoA dehydrogenase: C9I47_2585.
(2) trans-Hexadec-2-enoyl-CoA <=> (S)-3-Hydroxyhexadecanoyl-CoA. (S)-3-Hydroxyhexadecanoyl-CoA <=> trans-Hexadec-2-enoyl-CoA + H2O (R04738, EC 4.2.1.17). Catalysed by 3-hydroxyacyl-CoA dehydrogenase / enoyl-CoA hydratase / 3-hydroxybutyryl-CoA epimerase: C9I47_1279.
(3) (S)-3-Hydroxyhexadecanoyl-CoA <=> 3-Oxopalmitoyl-CoA. (S)-3-Hydroxyhexadecanoyl-CoA + NAD+ <=> 3-Oxopalmitoyl-CoA + NADH + H+ (R04737, EC 1.1.1.35). Catalysed by 3-hydroxyacyl-CoA dehydrogenase / enoyl-CoA hydratase / 3-hydroxybutyryl-CoA epimerase: C9I47_1279; 3-hydroxyacyl-CoA dehydrogenase: C9I47_1627.
(4) 3-Oxopalmitoyl-CoA <=> Tetradecanoyl-CoA + Acetyl-CoA. Tetradecanoyl-CoA + Acetyl-CoA <=> CoA + 3-Oxopalmitoyl-CoA (R03991, EC 2.3.1.16). Catalysed by acetyl-CoA acyltransferase: C9I47_1628.
(5) Tetradecanoyl-CoA => trans-Tetradec-2-enoyl-CoA. Tetradecanoyl-CoA + FAD <=> trans-Tetradec-2-enoyl-CoA + FADH2 (R03990, EC 1.3.99.-). Catalysed by acyl-CoA dehydrogenase: C9I47_2585.
(6) trans-Tetradec-2-enoyl-CoA <=> (S)-3-Hydroxytetradecanoyl-CoA. (S)-3-Hydroxytetradecanoyl-CoA <=> trans-Tetradec-2-enoyl-CoA + H2O (R04740, EC 4.2.1.17). Catalysed by 3-hydroxyacyl-CoA dehydrogenase / enoyl-CoA hydratase / 3-hydroxybutyryl-CoA epimerase: C9I47_1279.
(7) (S)-3-Hydroxytetradecanoyl-CoA <=> 3-Oxotetradecanoyl-CoA. (S)-3-Hydroxytetradecanoyl-CoA + NAD+ <=> 3-Oxotetradecanoyl-CoA + NADH (R04739, EC 1.1.1.35). Catalysed by 3-hydroxyacyl-CoA dehydrogenase / enoyl-CoA hydratase / 3-hydroxybutyryl-CoA epimerase: C9I47_1279; 3-hydroxyacyl-CoA dehydrogenase: C9I47_1627.
(8) 3-Oxotetradecanoyl-CoA <=> Lauroyl-CoA + Acetyl-CoA. Lauroyl-CoA + Acetyl-CoA <=> CoA + 3-Oxotetradecanoyl-CoA (R03858, EC 2.3.1.16). Catalysed by acetyl-CoA acyltransferase: C9I47_1628.
(9) Lauroyl-CoA => 2-trans-Dodecenoyl-CoA. Lauroyl-CoA + FAD <=> 2-trans-Dodecenoyl-CoA + FADH2 (R03857, EC 1.3.99.-). Catalysed by acyl-CoA dehydrogenase: C9I47_2585.
(10) 2-trans-Dodecenoyl-CoA <=> (S)-3-Hydroxydodecanoyl-CoA. (S)-3-Hydroxydodecanoyl-CoA <=> 2-trans-Dodecenoyl-CoA + H2O (R04170, EC 4.2.1.17). Catalysed by 3-hydroxyacyl-CoA dehydrogenase / enoyl-CoA hydratase / 3-hydroxybutyryl-CoA epimerase: C9I47_1279.
(11) (S)-3-Hydroxydodecanoyl-CoA <=> 3-Oxododecanoyl-CoA. (S)-3-Hydroxydodecanoyl-CoA + NAD+ <=> 3-Oxododecanoyl-CoA + NADH + H+ (R04741, EC 1.1.1.35). Catalysed by 3-hydroxyacyl-CoA dehydrogenase / enoyl-CoA hydratase / 3-hydroxybutyryl-CoA epimerase: C9I47_1279; 3-hydroxyacyl-CoA dehydrogenase: C9I47_1627.
(12) 3-Oxododecanoyl-CoA <=> Decanoyl-CoA + Acetyl-CoA. Decanoyl-CoA + Acetyl-CoA <=> CoA + 3-Oxododecanoyl-CoA (R04742, EC 2.3.1.16). Catalysed by acetyl-CoA acyltransferase: C9I47_1628.
(13) Decanoyl-CoA => trans-Dec-2-enoyl-CoA. Decanoyl-CoA + FAD <=> trans-Dec-2-enoyl-CoA + FADH2 (R04754, EC 1.3.99.-). Catalysed by acyl-CoA dehydrogenase: C9I47_2585.
(14) trans-Dec-2-enoyl-CoA <=> (S)-Hydroxydecanoyl-CoA. (S)-Hydroxydecanoyl-CoA <=> trans-Dec-2-enoyl-CoA + H2O (R04744, EC 4.2.1.17). Catalysed by 3-hydroxyacyl-CoA dehydrogenase / enoyl-CoA hydratase / 3-hydroxybutyryl-CoA epimerase: C9I47_1279.
(15) (S)-Hydroxydecanoyl-CoA <=> 3-Oxodecanoyl-CoA. (S)-Hydroxydecanoyl-CoA + NAD+ <=> 3-Oxodecanoyl-CoA + NADH + H+ (R04743, EC 1.1.1.35). Catalysed by 3-hydroxyacyl-CoA dehydrogenase: C9I47_1627.
(16) 3-Oxodecanoyl-CoA <=> Octanoyl-CoA + Acetyl-CoA. Octanoyl-CoA + Acetyl-CoA <=> CoA + 3-Oxodecanoyl-CoA (R03778, EC 2.3.1.16). Catalysed by acetyl-CoA acyltransferase: C9I47_1628.
(17) Octanoyl-CoA => trans-Oct-2-enoyl-CoA. Octanoyl-CoA + FAD <=> trans-Oct-2-enoyl-CoA + FADH2 (R03777, EC 1.3.99.-). Catalysed by acyl-CoA dehydrogenase: C9I47_2585.
(18) trans-Oct-2-enoyl-CoA <=> (S)-3-Hydroxyoctanoyl-CoA. (S)-3-Hydroxyoctanoyl-CoA <=> trans-Oct-2-enoyl-CoA + H2O (R04746, EC 4.2.1.17). Catalysed by 3-hydroxyacyl-CoA dehydrogenase / enoyl-CoA hydratase / 3-hydroxybutyryl-CoA epimerase: C9I47_1279.
(19) (S)-3-Hydroxyoctanoyl-CoA <=> 3-Oxooctanoyl-CoA. (S)-3-Hydroxyoctanoyl-CoA + NAD+ <=> 3-Oxooctanoyl-CoA + NADH + H+ (R04745, EC 1.1.1.35). Catalysed by 3-hydroxyacyl-CoA dehydrogenase / enoyl-CoA hydratase / 3-hydroxybutyryl-CoA epimerase: C9I47_1279; 3-hydroxyacyl-CoA dehydrogenase: C9I47_1627.
(20) 3-Oxooctanoyl-CoA <=> Hexanoyl-CoA + Acetyl-CoA. Hexanoyl-CoA + Acetyl-CoA <=> CoA + 3-Oxooctanoyl-CoA (R04747, EC 2.3.1.16). Catalysed by acetyl-CoA acyltransferase: C9I47_1628.
(21) Hexanoyl-CoA => trans-Hex-2-enoyl-CoA. Hexanoyl-CoA + FAD <=> trans-Hex-2-enoyl-CoA + FADH2 (R04751, EC 1.3.99.-). Catalysed by acyl-CoA dehydrogenase: C9I47_2585.
(22) trans-Hex-2-enoyl-CoA <=> (S)-Hydroxyhexanoyl-CoA. (S)-Hydroxyhexanoyl-CoA <=> trans-Hex-2-enoyl-CoA + H2O (R04749, EC 4.2.1.17). Catalysed by 3-hydroxyacyl-CoA dehydrogenase / enoyl-CoA hydratase / 3-hydroxybutyryl-CoA epimerase: C9I47_1279.
(23) (S)-Hydroxyhexanoyl-CoA <=> 3-Oxohexanoyl-CoA. (S)-Hydroxyhexanoyl-CoA + NAD+ <=> 3-Oxohexanoyl-CoA + NADH + H+ (R04748, EC 1.1.1.35). Catalysed by 3-hydroxyacyl-CoA dehydrogenase / enoyl-CoA hydratase / 3-hydroxybutyryl-CoA epimerase: C9I47_1279; 3-hydroxyacyl-CoA dehydrogenase: C9I47_1627.
(24) 3-Oxohexanoyl-CoA <=> Butanoyl-CoA + Acetyl-CoA. Acetyl-CoA + Butanoyl-CoA <=> CoA + 3-Oxohexanoyl-CoA (R01177, EC 2.3.1.16, 2.3.1.9). Catalysed by acetyl-CoA C-acetyltransferase: C9I47_0162, C9I47_1880; acetyl-CoA acyltransferase: C9I47_1628.
(25) Butanoyl-CoA <=> Crotonoyl-CoA. Butanoyl-CoA + FAD <=> FADH2 + Crotonoyl-CoA (R01175, EC 1.3.99.-). Catalysed by acyl-CoA dehydrogenase: C9I47_2585.
(26) Crotonoyl-CoA <=> (S)-3-Hydroxybutanoyl-CoA. (S)-3-Hydroxybutanoyl-CoA <=> Crotonoyl-CoA + H2O (R03026, EC 4.2.1.17). Catalysed by 3-hydroxyacyl-CoA dehydrogenase / enoyl-CoA hydratase / 3-hydroxybutyryl-CoA epimerase: C9I47_1279.
(27) (S)-3-Hydroxybutanoyl-CoA <=> Acetoacetyl-CoA. (S)-3-Hydroxybutanoyl-CoA + NAD+ <=> Acetoacetyl-CoA + NADH + H+ (R01975, EC 1.1.1.35). Catalysed by 3-hydroxyacyl-CoA dehydrogenase / enoyl-CoA hydratase / 3-hydroxybutyryl-CoA epimerase: C9I47_1279; 3-hydroxyacyl-CoA dehydrogenase: C9I47_1627.
(28) Acetoacetyl-CoA <=> Acetyl-CoA. 2 Acetyl-CoA <=> CoA + Acetoacetyl-CoA (R00238, EC 2.3.1.16, 2.3.1.9). Catalysed by acetyl-CoA C-acetyltransferase: C9I47_0162, C9I47_1880; acetyl-CoA acyltransferase: C9I47_1628.

[Reaction sequence 3 (genes listed for only part of it)]
(1) Acetyl-CoA => Malonyl-CoA. ATP + Acetyl-CoA + HCO3- <=> ADP + Orthophosphate + Malonyl-CoA (R00742, EC 6.4.1.2). Catalysed by acetyl-CoA carboxylase, biotin carboxylase subunit: C9I47_2815; acetyl-CoA carboxylase carboxyl transferase subunit alpha: C9I47_1098; acetyl-CoA carboxylase carboxyl transferase subunit beta: C9I47_1341; acetyl-CoA carboxylase biotin carboxyl carrier protein: C9I47_2814.
(2) Malonyl-CoA => Malonyl-[acyl-carrier protein]. Malonyl-CoA + Acyl-carrier protein <=> CoA + Malonyl-[acyl-carrier protein] (R01626, EC 2.3.1.39). Catalysed by [acyl-carrier-protein] S-malonyltransferase: C9I47_1269.
(3) From the substrate of step 1: Acetyl-CoA => Acetyl-[acyl-carrier protein]. Reaction R01624. No gene is listed for this step.
(4) Acetyl-[acyl-carrier protein] + Malonyl-[acyl-carrier protein] => Acetoacetyl-[acp]. Reaction R04355 (C9I47_3124, C9I47_1272), as in step 1 of reaction sequence 1.
- Alternative to steps 3-4: Acetyl-CoA + Malonyl-[acyl-carrier protein] => Acetoacetyl-[acp]. Acetyl-CoA + Malonyl-[acyl-carrier protein] <=> Acetoacetyl-[acp] + CoA + CO2 (R10707, EC 2.3.1.180). Catalysed by 3-oxoacyl-[acyl-carrier-protein] synthase III: C9I47_1004, C9I47_1267.

[Further reactions]
- Hexadecanoic acid => Palmitoyl-CoA. ATP + Hexadecanoic acid + CoA <=> AMP + Palmitoyl-CoA + Diphosphate (R01280, EC 6.2.1.3). Catalysed by long-chain-fatty-acid---CoA ligase: C9I47_1545.
- Hexadecanoyl-[acp] => 3-Oxostearoyl-[acp]. Hexadecanoyl-[acp] + Malonyl-[acyl-carrier protein] <=> 3-Oxostearoyl-[acp] + Acyl-carrier protein + CO2 (R07762, EC 2.3.1.179, 2.3.1.41). Catalysed by 3-oxoacyl-[acyl-carrier-protein] synthase I: C9I47_3124; 3-oxoacyl-[acyl-carrier-protein] synthase II: C9I47_1272.
- 3-Oxostearoyl-[acp] => (3R)-3-Hydroxyoctadecanoyl-[acyl-carrier protein]. 3-Oxostearoyl-[acp] + NADPH + H+ <=> (3R)-3-Hydroxyoctadecanoyl-[acyl-carrier protein] + NADP+ (R07763, EC 1.1.1.100). Catalysed by 3-oxoacyl-[acyl-carrier protein] reductase: C9I47_0176, C9I47_1270, C9I47_1502, C9I47_2944.
- (3R)-3-Hydroxyoctadecanoyl-[acyl-carrier protein] => (2E)-Octadecenoyl-[acp]. (3R)-3-Hydroxyoctadecanoyl-[acyl-carrier protein] <=> (2E)-Octadecenoyl-[acp] + H2O (R07764, EC 2.3.1.-, 4.2.1.-). Catalysed by 3-hydroxyacyl-[acyl-carrier-protein] dehydratase: C9I47_0292, C9I47_1105.
- (2E)-Octadecenoyl-[acp] => Octadecanoyl-[acyl-carrier protein]. (2E)-Octadecenoyl-[acp] + NADH + H+ <=> Octadecanoyl-[acyl-carrier protein] + NAD+ (R07765, EC 1.3.1.9). Catalysed by enoyl-[acyl-carrier protein] reductase I: C9I47_1232.
- Links Stearoyl-CoA and Oleoyl-CoA. Stearoyl-CoA + 2 Ferrocytochrome b5 + Oxygen + 2 H+ <=> Oleoyl-CoA + 2 Ferricytochrome b5 + 2 H2O (R02222, EC 1.14.19.1). Catalysed by stearoyl-CoA desaturase (Delta-9 desaturase): C9I47_0214, C9I47_0967.
- Links Stearoyl-CoA and Oleoyl-CoA. Stearoyl-CoA + NADPH + H+ + Oxygen <=> Oleoyl-CoA + NADP+ + 2 H2O (R12048, EC 1.14.19.-). Catalysed by NADPH-dependent stearoyl-CoA 9-desaturase: C9I47_1301; stearoyl-CoA 9-desaturase NADPH oxidoreductase: C9I47_1300.

Name of this pathway: Fatty acid metabolism - Marilutibacter maris
KEGG pathway lmb01212
Class: Pathway map

[Modules complete in this genome]
- beta-Oxidation, acyl-CoA synthesis (M00086)
- Fatty acid biosynthesis, initiation (M00082)
- Fatty acid biosynthesis, elongation (M00083)
- beta-Oxidation (M00087)
